# ABC transporters - Listeria monocytogenes SLCC2479 (serotype 3c)
KEGG pathway lmoy02010
Organism: Listeria monocytogenes SLCC2479 (serotype 3c) (Prokaryotes > Bacteria > Bacilli > Listeria)
The steps and any description are KEGG's general ones. This genome's genes are matched to them by orthology.
Class: Environmental Information Processing > Membrane transport

[Interactions and regulation (reference wiring, genes placed by orthology)]
Orthophosphate is linked to the complex of pstB-1/pstB-2 + pstA + pstC + pstF (relation type not given).
L-Glutamine is linked to the complex of glnQ + glnP (relation type not given).
Teichoic acid is linked to the complex of tagH + tagG (relation type not given).
Hemine is linked to the complex of LMOSLCC2479_2433 [hrtA]/LMOSLCC2479_2645 [hrtA] + LMOSLCC2479_2432 [hrtB]/LMOSLCC2479_2646 [hrtB] (relation type not given).
Spermidine/Putrescine is linked to the complex of potA + potB + potC + potD (relation type not given).
Molybdate is linked to the complex of modC + modB + modA (relation type not given).
L-Cystine is linked to the complex of hisP + LMOSLCC2479_2407 [tcyM] + LMOSLCC2479_2408 [tcyL] + LMOSLCC2479_2409 [tcyK] (relation type not given).
Bacitracin is linked to the complex of LMOSLCC2479_1811 [bceA]/LMOSLCC2479_2179 [bceA] + LMOSLCC2479_2180 [bceB]/LMOSLCC2479_1810 [bceB] (relation type not given).
L-Arginine/L-Lysine/L-Histidine is linked to the complex of LMOSLCC2479_2315 [artQ] + LMOSLCC2479_2316 [artR] (relation type not given).
Maltose/Maltodextrin is linked to LMOSLCC2479_0278 [msmX] (relation type not given).
Betaine/Choline/L-Proline is linked to the complex of gbuA + gbuB + gbuC (relation type not given).
Betaine/Choline/L-Proline is linked to the complex of opuCA/bilEA + opuCD/opuCB + bilEB/opuCC (relation type not given).
Galactose oligosaccharide/Cyclomaltodextrin/Maltodextrin is linked to the complex of LMOSLCC2479_0278 [msmX] + malD + LMOSLCC2479_2189 [ganP] + LMOSLCC2479_2190 [cycB] (relation type not given).
Melibiose/Raffinose/Isomaltotriose is linked to LMOSLCC2479_0278 [msmX] (relation type not given).
Mannitol/D-Sorbitol is linked to LMOSLCC2479_0278 [msmX] (relation type not given).
D-Methionine is linked to the complex of metN/LMOSLCC2479_0285 [metN] + metI/LMOSLCC2479_0284 [metI] + LMOSLCC2479_0286 [metQ]/LMOSLCC2479_2479 [metQ] (relation type not given).
Sucrose/Maltose/alpha,alpha-Trehalose is linked to LMOSLCC2479_0278 [msmX] (relation type not given).
Aldotetraouronic acid is linked to the complex of LMOSLCC2479_2072 [lplC] + LMOSLCC2479_2073 [lplB] + LMOSLCC2479_2071 [lplA] (relation type not given).
Oligopeptide is linked to the complex of oppF + oppD + oppC + oppB + oppA (relation type not given).
Cellobiose is linked to LMOSLCC2479_0278 [msmX] (relation type not given).
alpha-1,5-L-Arabinobiose/alpha-1,5-L-Arabinotriose/alpha-1,5-L-Arabinotetraose is linked to LMOSLCC2479_0278 [msmX] (relation type not given).
Chitobiose is linked to LMOSLCC2479_0278 [msmX] (relation type not given).
Manganese is linked to the complex of mntB + mntC + mntA (relation type not given).
D-Glucose/D-Mannose is linked to LMOSLCC2479_0278 [msmX] (relation type not given).
Adenosine/Inosine/Uridine is linked to the complex of tcsA + LMOSLCC2479_1451 [nupC] + LMOSLCC2479_1449 [nupA] + LMOSLCC2479_1450 [nupB] (relation type not given).
Zinc cation is linked to the complex of zurA/LMOSLCC2479_0153 [znuC] + zurM/LMOSLCC2479_0154 [znuB] + LMOSLCC2479_1734 [znuA]/LMOSLCC2479_0152 [znuA] (relation type not given).
Cobalt ion is linked to the complex of cbiQ + cbiM + cbiO-1 + cbiN (relation type not given).
Nickel is linked to the complex of cbiQ + cbiM + cbiO-1 (relation type not given).
Biotin is linked to LMOSLCC2479_0605 [bioY] (relation type not given).
Biotin is linked to the complex of LMOSLCC2479_2665 [ecfT]/LMOSLCC2479_2700 [ecfT] + cbiO-3 + LMOSLCC2479_0605 [bioY] + cbiO-2 (relation type not given).

[Genes]
modA (LMOSLCC2479_1054): molybdenum ABC transporter, molybdenum-binding protein [K02020]
modB (LMOSLCC2479_1053): molybdenum ABC transporter, permease protein [K02018]
modC (LMOSLCC2479_1052): molybdenum ABC transporter, ATP-binding protein [K02017; EC 7.3.2.5]
potD (LMOSLCC2479_0818): spermidine/putrescine ABC transporter, substrate-binding protein [K11069]
potC (LMOSLCC2479_0817): spermidine/putrescine ABC transporter, permease protein [K11070]
potB (LMOSLCC2479_0816): spermidine/putrescine ABC transporter, permease protein [K11071]
potA (LMOSLCC2479_0815): spermidine/putrescine ABC transporter, ATP-binding protein [K11072; EC 7.6.2.11]
gbuC (LMOSLCC2479_1029): glycine betaine/L-proline ABC transporter, glycine betaine/L-proline-binding protein [K02002]
gbuB (LMOSLCC2479_1028): glycine betaine/L-proline ABC transporter, permease protein [K02001]
gbuA (LMOSLCC2479_1027): glycine betaine/L-proline ABC transporter, ATP-binding protein [K02000; EC 7.6.2.9]
bilEB (LMOSLCC2479_1482): bile exclusion locus B [K05845]
opuCC (LMOSLCC2479_1486): glycine betaine/L-proline ABC transporter, glycine betaine/L-proline-binding protein [K05845]
opuCD (LMOSLCC2479_1485): glycine betaine/L-proline ABC transporter, permease protein [K05846]
opuCB (LMOSLCC2479_1487): glycine betaine/L-proline ABC transporter, permease protein [K05846]
opuCA (LMOSLCC2479_1488): glycine betaine/L-proline ABC transporter, ATP-binding protein [K05847; EC 7.6.2.9]
bilEA (LMOSLCC2479_1481): bile exclusion locus A [K05847; EC 7.6.2.9]
LMOSLCC2479_0278: sugar ABC transporter, ATP-binding protein [K10112; EC 7.5.2.-]
LMOSLCC2479_2190: maltose/maltodextrin ABC transporter, maltose/maltodextrin-binding protein [K15770]
LMOSLCC2479_2189: maltose/maltodextrin ABC transporter, permease protein [K15771]
malD (LMOSLCC2479_2188): maltose/maltodextrin ABC transporter, permease protein [K15772]
LMOSLCC2479_2071: ABC transporter, substrate-binding protein [K17318]
LMOSLCC2479_2073: ABC transporter, permease protein [K17319]
LMOSLCC2479_2072: putative ABC transporter, permease protein [K17320]
tcsA (LMOSLCC2479_1448): CD4+ T-cell-stimulating antigen precursor [K07335]
LMOSLCC2479_1450: sugar ABC transporter, permease protein [K23535]
LMOSLCC2479_1451: sugar ABC transporter, permease protein [K23536]
LMOSLCC2479_1449: sugar ABC transporter, ATP-binding protein [K23537]
pstF (LMOSLCC2479_2561): phosphate ABC transporter, phosphate-binding protein [K02040]
pstC (LMOSLCC2479_2560): phosphate ABC transporter, permease protein [K02037]
pstA (LMOSLCC2479_2559): phosphate ABC transporter, permease protein [K02038]
pstB-1 (LMOSLCC2479_2557): phosphate ABC transporter, ATP-binding protein [K02036; EC 7.3.2.1]
pstB-2 (LMOSLCC2479_2558): phosphate ABC transporter, ATP-binding protein [K02036; EC 7.3.2.1]
glnP (LMOSLCC2479_0855): glutamine ABC transporter, permease/substrate-binding protein [K10036, K10037]
glnQ (LMOSLCC2479_0856): glutamine ABC transporter, ATP-binding protein [K10038; EC 7.4.2.1]
LMOSLCC2479_2409: polar amino acid ABC transporter, substrate-binding protein [K16957]
LMOSLCC2479_2408: polar amino acid ABC transporter, permease protein [K16958]
LMOSLCC2479_2407: polar amino acid ABC transporter, permease protein [K16959]
hisP (LMOSLCC2479_2406): polar amino acid ABC transporter, ATP-binding protein [K16960; EC 7.4.2.1]
LMOSLCC2479_2315: amino acid ABC transporter, amino acid-binding/permease protein [K17077]
LMOSLCC2479_2316: amino acid ABC transporter, ATP-binding protein [K23060; EC 7.4.2.1]
LMOSLCC2479_0286: ABC transporter, substrate-binding protein [K02073]
LMOSLCC2479_2479: D-methionine ABC transporter, substrate-binding protein [K02073]
LMOSLCC2479_0284: ABC transporter, permease protein [K02072]
metI (LMOSLCC2479_2480): D-methionine ABC transporter, permease protein [K02072]
LMOSLCC2479_0285: ABC transporter, ATP-binding protein [K02071]
metN (LMOSLCC2479_2481): D-methionine ABC transporter, ATP-binding protein [K02071]
oppA (LMOSLCC2479_2261): oligopeptide ABC transporter, oligopeptide-binding protein [K15580]
oppB (LMOSLCC2479_2260): oligopeptide ABC transporter, permease protein [K15581]
oppC (LMOSLCC2479_2259): oligopeptide ABC transporter, permease protein [K15582]
oppD (LMOSLCC2479_2258): oligopeptide ABC transporter, ATP-binding protein [K15583]
oppF (LMOSLCC2479_2257): oligopeptide ABC transporter, ATP-binding protein [K10823]
mntA (LMOSLCC2479_1911): ABC transporter, manganese-binding protein [K19975]
mntC (LMOSLCC2479_1912): manganese ABC transporter, permease protein [K19976]
mntB (LMOSLCC2479_1913): manganese ABC transporter, ATP-binding protein [K19973; EC 7.2.2.5]
LMOSLCC2479_1734: putative ABC transporter, substrate-binding lipoprotein precursor [K09815]
LMOSLCC2479_0152: zinc ABC transporter, zinc-binding protein, lipoprotein [K09815]
zurM (LMOSLCC2479_1507): zinc ABC transporter, permease protein [K09816]
LMOSLCC2479_0154: zinc ABC transporter, permease protein [K09816]
zurA (LMOSLCC2479_1508): zinc ABC transporter, ATP-binding protein [K09817; EC 7.2.2.20]
LMOSLCC2479_0153: zinc ABC transporter, ATP-binding protein [K09817; EC 7.2.2.20]
cbiN (LMOSLCC2479_1202): putative cobalt transport protein [K02009]
cbiM (LMOSLCC2479_1201): cobalamin biosynthesis protein [K02007]
cbiQ (LMOSLCC2479_1203): cobalt transport protein [K02008]
cbiO-1 (LMOSLCC2479_1204): cobalt ABC transporter, ATP-binding protein [K02006]
LMOSLCC2479_0605: BioY family protein [K03523]
LMOSLCC2479_2665: cobalt ABC transporter, permease protein [K16785]
LMOSLCC2479_2700: cobalt transport protein, permease component [K16785]
cbiO-3 (LMOSLCC2479_2667): cobalt ABC transporter, ATP-binding protein [K16786; EC 7.-.-.-]
cbiO-2 (LMOSLCC2479_2666): cobalt ABC transporter, ATP-binding protein [K16787; EC 7.-.-.-]
LMOSLCC2479_1000: ABC transporter, permease protein [K11051]
LMOSLCC2479_0999: ABC transporter, ATP-binding protein [K11050]
tagG (LMOSLCC2479_1087): techoic acid ABC transporter, efflux permease [K09692]
tagH (LMOSLCC2479_1088): techoic acid ABC transporter, ATP-binding protein [K09693; EC 7.5.2.4]
LMOSLCC2479_2432: ABC transporter, permease protein [K09813]
LMOSLCC2479_2646: ABC transporter, permease protein [K09813]
LMOSLCC2479_2433: ABC transporter, ATP-binding protein [K09814; EC 7.6.2.-]
LMOSLCC2479_2645: ABC transporter, ATP-binding protein [K09814; EC 7.6.2.-]
LMOSLCC2479_2180: ABC transporter, permease protein [K11632]
LMOSLCC2479_1810: ABC transporter, permease protein [K11632]
LMOSLCC2479_1811: ABC transporter, ATP-binding protein [K11631]
LMOSLCC2479_2179: ABC transporter, ATP-binding protein [K11631]
ftsX (LMOSLCC2479_2568): cell division ABC transporter, permease protein [K09811]
ftsE (LMOSLCC2479_2569): cell division ATP-binding protein [K09812]
LMOSLCC2479_2304: putative membrane protein [K16919]
LMOSLCC2479_2846: putative permease protein [K16919]
LMOSLCC2479_2305: ABC transporter, ATP-binding protein [K16921]
LMOSLCC2479_2847: ABC transporter, ATP-binding protein [K16921]
LMOSLCC2479_1716: ABC transporter, ATP-binding/permease protein [K18889]
LMOSLCC2479_0107: ABC transporter, ATP-binding/permease protein [K18889]
LMOSLCC2479_1715: ABC transporter, ATP-binding/permease protein [K18890]
LMOSLCC2479_0106: ABC transporter, ATP-binding/permease protein [K18890]
LMOSLCC2479_2823: ABC transporter, ATP-binding/permease protein [K18104; EC 7.6.2.2]
LMOSLCC2479_2829: ABC transporter, ATP-binding/permease protein [K18891]
LMOSLCC2479_2830: ABC transporter, ATP-binding/permease protein [K18892]
LMOSLCC2479_0614: ABC transporter, ATP-binding/permease protein [K18887]
LMOSLCC2479_0615: ABC transporter, ATP-binding/permease protein [K18888]
cydD (LMOSLCC2479_2793): ABC transporter, ATPase and permease components [K16012]
cydC (LMOSLCC2479_2794): ABC transporter, ATP-binding protein [K16013]
LMOSLCC2479_0931: ABC transporter, ATP-binding protein [K18231]
